One subsystem of SRR9275493.asm1 (Gibbons-Lab/2021_microbiome_course_data), a genome-scale metabolic model of an organism or community that the file does not name: 3 reactions and 2 genes.
The model file names no subsystems; reactions are grouped by the subsystem or pathway that their identifiers have in BiGG, VMH, KEGG or MetaCyc, so a group may be only a fragment of its pathway.

- D-Galactose 6-phosphate <=> D-Tagatose 6-phosphate in the cytosol. Galactose-6-phosphate isomerase, no gene assigned. MetaNetX MNXR99928.
- Alpha-D-Galactose 1-phosphate + H+ + UTP <=> Diphosphate + UDPgalactose in the cytosol. Galactose 1 phosphate uridylyltransferase (EC 2.7.7.10, 2.7.7.64), encoded by k141_84_87. Rhea 14209, 14210; KEGG R00502; MetaNetX MNXR100014.
- H2O + Raffinose => D-Galactose + Sucrose in the cytosol. Raffinose galactohydrolase (EC 3.2.1.22), encoded by k141_112_7. KEGG R01103, R06070; MetaNetX MNXR103419.

Subsystem: Galactose metabolism